One subsystem of KBase model GCF_001652485.1, a genome-scale metabolic model of Brucella pseudogrignonensis: 20 reactions and 36 genes.
The model file names no subsystems; reactions are grouped by the subsystem or pathway that their identifiers have in BiGG, VMH, KEGG or MetaCyc, so a group may be only a fragment of its pathway.

1. ATP:oxaloacetate carboxy-lyase (transphosphorylating;phosphoenolpyruvate-forming), EC 4.1.1.49
   ATP + Oxaloacetate -> ADP + CO2 + Phosphoenolpyruvate  (cytosol)
   Genes: A8A54_RS17590

2. ATP:pyruvate 2-O-phosphotransferase, EC 2.7.1.40
   ATP + Pyruvate <-> ADP + Phosphoenolpyruvate + H+  (cytosol)
   Genes: A8A54_RS08925

3. 2-phospho-D-glycerate hydro-lyase (phosphoenolpyruvate-forming), EC 4.2.1.11
   2-Phospho-D-glycerate <-> H2O + Phosphoenolpyruvate  (cytosol)
   Genes: A8A54_RS05275

4. (S)-Lactate:NAD+ oxidoreductase, EC 1.1.1.27
   NAD + L-Lactate <-> NADH + Pyruvate + H+  (cytosol)
   Genes: A8A54_RS07700 and A8A54_RS22875

5. pyruvate:thiamin diphosphate acetaldehydetransferase (decarboxylating), EC 1.2.4.1, 2.2.1.6, 4.1.1.1
   Pyruvate + TPP + H+ -> CO2 + 2-Hydroxyethyl-ThPP  (cytosol)
   Genes: (A8A54_RS06480 and A8A54_RS06475) or (A8A54_RS05255 and A8A54_RS05250)

6. 2-(alpha-Hydroxyethyl)thiamine diphosphate:lipoamide, EC 1.2.4.1
   Lipoamide + 2-Hydroxyethyl-ThPP <-> TPP + S-Acetyldihydrolipoamide  (cytosol)
   Genes: A8A54_RS05255 and A8A54_RS05250

7. acetyl-CoA:enzyme N6-(dihydrolipoyl)lysine S-acetyltransferase, EC 2.3.1.12
   Acetyl-CoA + Dihydrolipoamide <-> CoA + S-Acetyldihydrolipoamide  (cytosol)
   Genes: (A8A54_RS05245 and A8A54_RS15690) or A8A54_RS12875

8. 2-Phospho-D-glycerate 2,3-phosphomutase, EC 5.4.2.1, 5.4.2.11, 5.4.2.12
   2-Phospho-D-glycerate <-> 3-Phosphoglycerate  (cytosol)
   Genes: A8A54_RS08265

9. ATP:3-phospho-D-glycerate 1-phosphotransferase, EC 2.7.2.3
   ATP + 3-Phosphoglycerate <-> ADP + 1,3-Bisphospho-D-glycerate  (cytosol)
   Genes: A8A54_RS08835

10. D-Glyceraldehyde-3-phosphate:NAD+ oxidoreductase(phosphorylating), EC 1.2.1.12, 1.2.1.59
   NAD + Phosphate + Glyceraldehyde3-phosphate <-> NADH + H+ + 1,3-Bisphospho-D-glycerate  (cytosol)
   Genes: A8A54_RS08825

11. D-Glyceraldehyde-3-phosphate:NADP+ oxidoreductase(phosphorylating), EC 1.2.1.13, 1.2.1.59
   NADPH + H+ + 1,3-Bisphospho-D-glycerate -> NADP + Phosphate + Glyceraldehyde3-phosphate  (cytosol)
   Genes: A8A54_RS08825

12. D-glyceraldehyde-3-phosphate aldose-ketose-isomerase, EC 5.3.1.1
   Glyceraldehyde3-phosphate <-> Glycerone-phosphate  (cytosol)
   Genes: A8A54_RS05305 and A8A54_RS12250

13. Ethanol:NAD+ oxidoreductase, EC 1.1.1.1, 1.1.1.71
   NAD + Ethanol <-> NADH + H+ + Acetaldehyde  (cytosol)
   Genes: A8A54_RS10520 and A8A54_RS12455 and A8A54_RS00760 and A8A54_RS22765 and A8A54_RS03840

14. Acetaldehyde:NAD+ oxidoreductase, EC 1.2.1.3, 1.2.1.5
   H2O + NAD + Acetaldehyde -> NADH + Acetate + 2 H+  (cytosol)
   Genes: A8A54_RS13420 and A8A54_RS19085 and A8A54_RS12460 and A8A54_RS03515 and A8A54_RS20355 and A8A54_RS00925 and A8A54_RS00755 and A8A54_RS08280

15. Acetate:CoA ligase (AMP-forming), EC 6.2.1.1
   ATP + CoA + Acetate <-> PPi + AMP + Acetyl-CoA + H+  (cytosol)
   Genes: A8A54_RS09205 and A8A54_RS08850

16. alpha-D-Glucose 1-phosphate 1,6-phosphomutase, EC 5.4.2.2, 5.4.2.5
   Glucose-1-phosphate <-> D-glucose-6-phosphate  (cytosol)
   Genes: A8A54_RS00055

17. alpha-D-Glucose 6-phosphate ketol-isomerase, EC 5.1.3.15, 5.3.1.9
   D-glucose-6-phosphate <-> beta-D-Glucose 6-phosphate  (cytosol)
   Genes: A8A54_RS01165

18. beta-D-Glucose 6-phosphate ketol-isomerase, EC 5.3.1.9
   beta-D-Glucose 6-phosphate <-> D-fructose-6-phosphate  (cytosol)
   Genes: A8A54_RS01165

19. ATP:beta-D-glucose 6-phosphotransferase, EC 2.7.1.1, 2.7.1.2
   ATP + beta-D-Glucose <-> ADP + H+ + beta-D-Glucose 6-phosphate  (cytosol)
   Genes: A8A54_RS08250

20. D-glucose 1-epimerase, EC 5.1.3.3
   D-Glucose <-> beta-D-Glucose  (cytosol)
   Genes: A8A54_RS03865

Subsystem: Glycolysis / Gluconeogenesis